A KEGG organism pathway
Organism: Yersinia enterocolitica subsp. enterocolitica 8081 (serotype 0:8) (Prokaryotes > Bacteria > Enterobacteria > Yersinia)
Genes are placed on KEGG's reference pathway by orthology. The organism may not use every step.

[Reactions]
5-Carboxy-2-pentenoyl-CoA => (3S)-3-Hydroxyadipyl-CoA. 5-Carboxy-2-pentenoyl-CoA + H2O <=> (3S)-3-Hydroxyadipyl-CoA (R06942, EC 4.2.1.17). Catalysed by 3-hydroxyacyl-CoA dehydrogenase / enoyl-CoA hydratase / 3-hydroxybutyryl-CoA epimerase: faoA (YE1277); 3-hydroxyacyl-CoA dehydrogenase / enoyl-CoA hydratase / 3-hydroxybutyryl-CoA epimerase / enoyl-CoA isomerase: fadB (YE0268).
(3S)-3-Hydroxyadipyl-CoA => 3-Oxoadipyl-CoA. (3S)-3-Hydroxyadipyl-CoA + NAD+ <=> 3-Oxoadipyl-CoA + NADH + H+ (R06941, EC 1.1.1.35). Catalysed by 3-hydroxyacyl-CoA dehydrogenase / enoyl-CoA hydratase / 3-hydroxybutyryl-CoA epimerase: faoA; 3-hydroxyacyl-CoA dehydrogenase / enoyl-CoA hydratase / 3-hydroxybutyryl-CoA epimerase / enoyl-CoA isomerase: fadB.

The pathway described above: Caprolactam degradation - Yersinia enterocolitica subsp. enterocolitica 8081 (serotype 0:8)
KEGG pathway yen00930
Class: Metabolism > Xenobiotics biodegradation and metabolism
